# Biosynthesis of secondary metabolites - Caminibacter pacificus (part 1 of 2)
KEGG pathway cpaf01110
Organism: Caminibacter pacificus (Prokaryotes > Bacteria > Campylobacterota > Caminibacter)
Projected from a reference pathway through KEGG orthologs, so not all of it need apply to this organism.
Class: Pathway map

[Valine/isoleucine biosynthesis, pyruvate => valine / 2-oxobutanoate => isoleucine (module M00019, complete in this genome)]
(1) Pyruvate <=> (S)-2-Acetolactate. (S)-2-Acetolactate + CO2 <=> 2 Pyruvate (R00226, EC 2.2.1.6). Catalysed by acetolactate synthase I/II/III large subunit: C6V80_05995; acetolactate synthase I/III small subunit: ilvN (C6V80_05990).
(2) (S)-2-Acetolactate <=> 3-Hydroxy-3-methyl-2-oxobutanoic acid (R05071, EC 1.1.1.86). Catalysed by ketol-acid reductoisomerase: ilvC (C6V80_02915).
(3) 3-Hydroxy-3-methyl-2-oxobutanoic acid <=> (R)-2,3-Dihydroxy-3-methylbutanoate. (R)-2,3-Dihydroxy-3-methylbutanoate + NADP+ <=> 3-Hydroxy-3-methyl-2-oxobutanoic acid + NADPH + H+ (R04440, EC 1.1.1.86). Catalysed by ketol-acid reductoisomerase: ilvC.
  Alternative to steps 2-3: (S)-2-Acetolactate => (R)-2,3-Dihydroxy-3-methylbutanoate. (R)-2,3-Dihydroxy-3-methylbutanoate + NADP+ <=> (S)-2-Acetolactate + NADPH + H+ (R04439, EC 1.1.1.86). Catalysed by ketol-acid reductoisomerase: ilvC.
(4) (R)-2,3-Dihydroxy-3-methylbutanoate <=> 3-Methyl-2-oxobutanoic acid. (R)-2,3-Dihydroxy-3-methylbutanoate <=> 3-Methyl-2-oxobutanoic acid + H2O (R04441, EC 4.2.1.9). Catalysed by dihydroxy-acid dehydratase: ilvD (C6V80_09230).
(5) 3-Methyl-2-oxobutanoic acid <=> L-Valine. L-Valine + 2-Oxoglutarate <=> 3-Methyl-2-oxobutanoic acid + L-Glutamate (R01214, EC 2.6.1.42). Catalysed by branched-chain amino acid aminotransferase: C6V80_00990.
(6) New starting compound: 2-Oxobutanoate <=> (S)-2-Aceto-2-hydroxybutanoate. Pyruvate + 2-Oxobutanoate <=> (S)-2-Aceto-2-hydroxybutanoate + CO2 (R08648, EC 2.2.1.6). Catalysed by acetolactate synthase I/II/III large subunit: C6V80_05995; acetolactate synthase I/III small subunit: ilvN.
(7) (S)-2-Aceto-2-hydroxybutanoate <=> (R)-3-Hydroxy-3-methyl-2-oxopentanoate (R05069, EC 1.1.1.86). Catalysed by ketol-acid reductoisomerase: ilvC.
(8) (R)-3-Hydroxy-3-methyl-2-oxopentanoate <=> (R)-2,3-Dihydroxy-3-methylpentanoate. (R)-2,3-Dihydroxy-3-methylpentanoate + NADP+ <=> (R)-3-Hydroxy-3-methyl-2-oxopentanoate + NADPH + H+ (R05068, EC 1.1.1.86). Catalysed by ketol-acid reductoisomerase: ilvC.
(9) (R)-2,3-Dihydroxy-3-methylpentanoate <=> (S)-3-Methyl-2-oxopentanoic acid. (R)-2,3-Dihydroxy-3-methylpentanoate <=> (S)-3-Methyl-2-oxopentanoic acid + H2O (R05070, EC 4.2.1.9). Catalysed by dihydroxy-acid dehydratase: ilvD.
(10) (S)-3-Methyl-2-oxopentanoic acid <=> L-Isoleucine. L-Isoleucine + 2-Oxoglutarate <=> (S)-3-Methyl-2-oxopentanoic acid + L-Glutamate (R02199, EC 2.6.1.42). Catalysed by branched-chain amino acid aminotransferase: C6V80_00990.

[Histidine biosynthesis, PRPP => histidine (module M00026, complete in this genome)]
(1) 5-Phospho-alpha-D-ribose 1-diphosphate <=> 1-(5-Phospho-D-ribosyl)-ATP. 1-(5-Phospho-D-ribosyl)-ATP + Diphosphate <=> ATP + 5-Phospho-alpha-D-ribose 1-diphosphate (R01071, EC 2.4.2.17). Catalysed by ATP phosphoribosyltransferase: C6V80_07030.
(2) 1-(5-Phospho-D-ribosyl)-ATP <=> Phosphoribosyl-AMP. 1-(5-Phospho-D-ribosyl)-ATP + H2O <=> Phosphoribosyl-AMP + Diphosphate (R04035, EC 3.6.1.31). Catalysed by phosphoribosyl-AMP cyclohydrolase / phosphoribosyl-ATP pyrophosphohydrolase: C6V80_01000.
(3) Phosphoribosyl-AMP <=> 5-(5-Phospho-D-ribosylaminoformimino)-1-(5-phosphoribosyl)-imidazole-4-carboxamide. Phosphoribosyl-AMP + H2O <=> 5-(5-Phospho-D-ribosylaminoformimino)-1-(5-phosphoribosyl)-imidazole-4-carboxamide (R04037, EC 3.5.4.19). Catalysed by phosphoribosyl-AMP cyclohydrolase / phosphoribosyl-ATP pyrophosphohydrolase: C6V80_01000.
(4) 5-(5-Phospho-D-ribosylaminoformimino)-1-(5-phosphoribosyl)-imidazole-4-carboxamide <=> N-(5'-Phospho-D-1'-ribulosylformimino)-5-amino-1-(5''-phospho-D-ribosyl)-4-imidazolecarboxamide (R04640, EC 5.3.1.16). Catalysed by phosphoribosylformimino-5-aminoimidazole carboxamide ribotide isomerase: hisA (C6V80_00605).
(5) N-(5'-Phospho-D-1'-ribulosylformimino)-5-amino-1-(5''-phospho-D-ribosyl)-4-imidazolecarboxamide <=> D-erythro-1-(Imidazol-4-yl)glycerol 3-phosphate. N-(5'-Phospho-D-1'-ribulosylformimino)-5-amino-1-(5''-phospho-D-ribosyl)-4-imidazolecarboxamide + L-Glutamine <=> D-erythro-1-(Imidazol-4-yl)glycerol 3-phosphate + 1-(5'-Phosphoribosyl)-5-amino-4-imidazolecarboxamide + L-Glutamate (R04558, EC 4.3.2.10). Catalysed by imidazole glycerol-phosphate synthase subunit HisF: hisF (C6V80_09505); imidazole glycerol-phosphate synthase subunit HisH: hisH (C6V80_00600).
(6) D-erythro-1-(Imidazol-4-yl)glycerol 3-phosphate <=> 3-(Imidazol-4-yl)-2-oxopropyl phosphate. D-erythro-1-(Imidazol-4-yl)glycerol 3-phosphate <=> 3-(Imidazol-4-yl)-2-oxopropyl phosphate + H2O (R03457, EC 4.2.1.19). Catalysed by imidazoleglycerol-phosphate dehydratase: hisB (C6V80_04470).
(7) 3-(Imidazol-4-yl)-2-oxopropyl phosphate <=> L-Histidinol phosphate. L-Histidinol phosphate + 2-Oxoglutarate <=> 3-(Imidazol-4-yl)-2-oxopropyl phosphate + L-Glutamate (R03243, EC 2.6.1.9). Catalysed by histidinol-phosphate aminotransferase: C6V80_03160.
(8) L-Histidinol phosphate <=> L-Histidinol. L-Histidinol phosphate + H2O <=> L-Histidinol + Orthophosphate (R03013, EC 3.1.3.15). Catalysed by histidinol-phosphatase (PHP family): C6V80_07980.
(9) L-Histidinol <=> L-Histidinal. L-Histidinol + NAD+ <=> L-Histidinal + NADH + H+ (R03012, EC 1.1.1.23). Catalysed by histidinol dehydrogenase: hisD (C6V80_05540).
(10) L-Histidinal <=> L-Histidine. L-Histidinal + H2O + NAD+ <=> L-Histidine + NADH + H+ (R01163, EC 1.1.1.23). Catalysed by histidinol dehydrogenase: hisD.

[Heme biosynthesis, plants and bacteria, glutamate => heme (module M00121, complete in this genome)]
(1) L-Glutamate <=> L-Glutamyl-tRNA(Glu). tRNA(Glu) + L-Glutamate + ATP <=> L-Glutamyl-tRNA(Glu) + Diphosphate + AMP (R05578, EC 6.1.1.17). Catalysed by glutamyl-tRNA synthetase: C6V80_00540.
(2) L-Glutamyl-tRNA(Glu) <=> (S)-4-Amino-5-oxopentanoate. L-Glutamyl-tRNA(Glu) + NADPH + H+ <=> (S)-4-Amino-5-oxopentanoate + tRNA(Glu) + NADP+ (R04109, EC 1.2.1.70). Catalysed by glutamyl-tRNA reductase: C6V80_06665.
(3) (S)-4-Amino-5-oxopentanoate <=> 5-Aminolevulinate. 5-Aminolevulinate <=> (S)-4-Amino-5-oxopentanoate (R02272, EC 5.4.3.8). Catalysed by glutamate-1-semialdehyde 2,1-aminomutase: hemL (C6V80_02940).
(4) 5-Aminolevulinate <=> Porphobilinogen. 2 5-Aminolevulinate <=> Porphobilinogen + 2 H2O (R00036, EC 4.2.1.24). Catalysed by porphobilinogen synthase: hemB (C6V80_06655).
(5) Porphobilinogen <=> Hydroxymethylbilane. 4 Porphobilinogen + H2O <=> Hydroxymethylbilane + 4 Ammonia (R00084, EC 2.5.1.61). Catalysed by hydroxymethylbilane synthase: hemC (C6V80_06650).
(6) Hydroxymethylbilane <=> Uroporphyrinogen III. Hydroxymethylbilane <=> Uroporphyrinogen III + H2O (R03165, EC 4.2.1.75). Catalysed by uroporphyrinogen-III synthase: C6V80_04960.
(7) Uroporphyrinogen III <=> Coproporphyrinogen III. Uroporphyrinogen III <=> Coproporphyrinogen III + 4 CO2 (R03197, EC 4.1.1.37). Catalysed by uroporphyrinogen decarboxylase: C6V80_06660.
(8) Coproporphyrinogen III <=> Protoporphyrinogen IX. Coproporphyrinogen III + 2 S-Adenosyl-L-methionine <=> Protoporphyrinogen IX + 2 CO2 + 2 L-Methionine + 2 5'-Deoxyadenosine (R06895, EC 1.3.98.3). Catalysed by oxygen-independent coproporphyrinogen III oxidase: hemN (C6V80_06645).
(9) Protoporphyrinogen IX <=> Protoporphyrin. Protoporphyrinogen IX + 3 Oxygen <=> Protoporphyrin + 3 Hydrogen peroxide (R03222, EC 1.3.3.4). Catalysed by protoporphyrinogen/coproporphyrinogen III oxidase: hemG (C6V80_06760).
(10) Protoporphyrin <=> Heme. Protoporphyrin + Fe2+ <=> Heme + 2 H+ (R00310, EC 4.98.1.1). Catalysed by protoporphyrin/coproporphyrin ferrochelatase: hemH (C6V80_03285).

[Riboflavin biosynthesis, plants and bacteria, GTP => riboflavin/FMN/FAD (module M00125, complete in this genome)]
(1) GTP <=> 2,5-Diamino-6-(5-phospho-D-ribosylamino)pyrimidin-4(3H)-one. GTP + 4 H2O <=> Formate + 2,5-Diamino-6-(5-phospho-D-ribosylamino)pyrimidin-4(3H)-one + 2 Orthophosphate (R00425, EC 3.5.4.25). Catalysed by GTP cyclohydrolase II: ribA (C6V80_07340); 3,4-dihydroxy 2-butanone 4-phosphate synthase / GTP cyclohydrolase II: C6V80_03290.
(2) 2,5-Diamino-6-(5-phospho-D-ribosylamino)pyrimidin-4(3H)-one <=> 5-Amino-6-(5'-phosphoribosylamino)uracil. 2,5-Diamino-6-(5-phospho-D-ribosylamino)pyrimidin-4(3H)-one + H2O <=> 5-Amino-6-(5'-phosphoribosylamino)uracil + Ammonia (R03459, EC 3.5.4.26). Catalysed by diaminohydroxyphosphoribosylaminopyrimidine deaminase / 5-amino-6-(5-phosphoribosylamino)uracil reductase: ribD (C6V80_01810).
(3) 5-Amino-6-(5'-phosphoribosylamino)uracil <=> 5-Amino-6-(5'-phospho-D-ribitylamino)uracil. 5-Amino-6-(5'-phospho-D-ribitylamino)uracil + NADP+ <=> 5-Amino-6-(5'-phosphoribosylamino)uracil + NADPH + H+ (R03458, EC 1.1.1.193). Catalysed by diaminohydroxyphosphoribosylaminopyrimidine deaminase / 5-amino-6-(5-phosphoribosylamino)uracil reductase: ribD.
(4) 5-Amino-6-(5'-phospho-D-ribitylamino)uracil <=> 5-Amino-6-(1-D-ribitylamino)uracil. 5-Amino-6-(5'-phospho-D-ribitylamino)uracil + H2O <=> 5-Amino-6-(1-D-ribitylamino)uracil + Orthophosphate (R07280, EC 3.1.3.104). Catalysed by 5-amino-6-(5-phospho-D-ribitylamino)uracil phosphatase: C6V80_01800.
(5) New starting compound: D-Ribulose 5-phosphate <=> L-3,4-Dihydroxybutan-2-one 4-phosphate. D-Ribulose 5-phosphate <=> L-3,4-Dihydroxybutan-2-one 4-phosphate + Formate (R07281, EC 4.1.99.12). Catalysed by 3,4-dihydroxy 2-butanone 4-phosphate synthase / GTP cyclohydrolase II: C6V80_03290.
(6) 5-Amino-6-(1-D-ribitylamino)uracil + L-3,4-Dihydroxybutan-2-one 4-phosphate <=> 6,7-Dimethyl-8-(D-ribityl)lumazine. 5-Amino-6-(1-D-ribitylamino)uracil + L-3,4-Dihydroxybutan-2-one 4-phosphate <=> 6,7-Dimethyl-8-(D-ribityl)lumazine + 2 H2O + Orthophosphate (R04457, EC 2.5.1.78). Catalysed by 6,7-dimethyl-8-ribityllumazine synthase: C6V80_09560.
(7) 6,7-Dimethyl-8-(D-ribityl)lumazine <=> Riboflavin. 2 6,7-Dimethyl-8-(D-ribityl)lumazine <=> Riboflavin + 5-Amino-6-(1-D-ribitylamino)uracil (R00066, EC 2.5.1.9). Catalysed by riboflavin synthase: ribE (C6V80_00170).
(8) Riboflavin <=> FMN. ATP + Riboflavin <=> ADP + FMN (R00549, EC 2.7.1.26). Catalysed by riboflavin kinase / FMN adenylyltransferase: C6V80_04900.
(9) FMN <=> FAD. ATP + FMN <=> Diphosphate + FAD (R00161, EC 2.7.7.2). Catalysed by riboflavin kinase / FMN adenylyltransferase: C6V80_04900.

[Shikimate pathway, phosphoenolpyruvate + erythrose-4P => chorismate (module M00022, complete in this genome)]
(1) Phosphoenolpyruvate + D-Erythrose 4-phosphate <=> 2-Dehydro-3-deoxy-D-arabino-heptonate 7-phosphate. Phosphoenolpyruvate + D-Erythrose 4-phosphate + H2O <=> 2-Dehydro-3-deoxy-D-arabino-heptonate 7-phosphate + Orthophosphate (R01826, EC 2.5.1.54). Catalysed by 3-deoxy-7-phosphoheptulonate synthase: aroF (C6V80_07295).
(2) 2-Dehydro-3-deoxy-D-arabino-heptonate 7-phosphate <=> 3-Dehydroquinate. 2-Dehydro-3-deoxy-D-arabino-heptonate 7-phosphate <=> 3-Dehydroquinate + Orthophosphate (R03083, EC 4.2.3.4). Catalysed by 3-dehydroquinate synthase: C6V80_02180.
(3) 3-Dehydroquinate <=> 3-Dehydroshikimate. 3-Dehydroquinate <=> 3-Dehydroshikimate + H2O (R03084, EC 4.2.1.10). Catalysed by 3-dehydroquinate dehydratase II: aroQ (C6V80_06820).
(4) 3-Dehydroshikimate <=> Shikimate. Shikimate + NADP+ <=> 3-Dehydroshikimate + NADPH + H+ (R02413, EC 1.1.1.25). Catalysed by shikimate dehydrogenase: C6V80_05435.
(5) Shikimate <=> Shikimate 3-phosphate. ATP + Shikimate <=> ADP + Shikimate 3-phosphate (R02412, EC 2.7.1.71). Catalysed by shikimate kinase: C6V80_01735.
(6) Shikimate 3-phosphate <=> 5-O-(1-Carboxyvinyl)-3-phosphoshikimate. Phosphoenolpyruvate + Shikimate 3-phosphate <=> Orthophosphate + 5-O-(1-Carboxyvinyl)-3-phosphoshikimate (R03460, EC 2.5.1.19). Catalysed by 3-phosphoshikimate 1-carboxyvinyltransferase: aroA (C6V80_05405).
(7) 5-O-(1-Carboxyvinyl)-3-phosphoshikimate <=> Chorismate. 5-O-(1-Carboxyvinyl)-3-phosphoshikimate <=> Chorismate + Orthophosphate (R01714, EC 4.2.3.5). Catalysed by chorismate synthase: aroC (C6V80_00475).

[Tryptophan biosynthesis, chorismate => tryptophan (module M00023, complete in this genome)]
(1) Chorismate <=> Anthranilate. Chorismate + Ammonia <=> Anthranilate + Pyruvate + H2O (R00985, EC 4.1.3.27). Catalysed by anthranilate synthase component I: C6V80_05445; anthranilate synthase component II: C6V80_03380. Alternatively: Chorismate + L-Glutamine <=> Anthranilate + Pyruvate + L-Glutamate (R00986, EC 4.1.3.27). Catalysed by anthranilate synthase component I: C6V80_05445; anthranilate synthase component II: C6V80_03380.
(2) Anthranilate <=> N-(5-Phospho-D-ribosyl)anthranilate. N-(5-Phospho-D-ribosyl)anthranilate + Diphosphate <=> Anthranilate + 5-Phospho-alpha-D-ribose 1-diphosphate (R01073, EC 2.4.2.18). Catalysed by anthranilate phosphoribosyltransferase: trpD (C6V80_05250).
(3) N-(5-Phospho-D-ribosyl)anthranilate <=> 1-(2-Carboxyphenylamino)-1-deoxy-D-ribulose 5-phosphate (R03509, EC 5.3.1.24). Catalysed by phosphoribosylanthranilate isomerase: C6V80_01420.
(4) 1-(2-Carboxyphenylamino)-1-deoxy-D-ribulose 5-phosphate <=> Indoleglycerol phosphate. 1-(2-Carboxyphenylamino)-1-deoxy-D-ribulose 5-phosphate <=> Indoleglycerol phosphate + CO2 + H2O (R03508, EC 4.1.1.48). Catalysed by indole-3-glycerol phosphate synthase: trpC (C6V80_04285).
(5) Indoleglycerol phosphate <=> L-Tryptophan. L-Serine + Indoleglycerol phosphate <=> L-Tryptophan + D-Glyceraldehyde 3-phosphate + H2O (R02722, EC 4.2.1.20). Catalysed by tryptophan synthase alpha chain: trpA (C6V80_06125); tryptophan synthase beta chain: trpB (C6V80_05370).

[Threonine biosynthesis, aspartate => homoserine => threonine (module M00018, complete in this genome)]
(1) L-Aspartate <=> 4-Phospho-L-aspartate. ATP + L-Aspartate <=> ADP + 4-Phospho-L-aspartate (R00480, EC 2.7.2.4). Catalysed by aspartate kinase: C6V80_04310.
(2) 4-Phospho-L-aspartate <=> L-Aspartate 4-semialdehyde. L-Aspartate 4-semialdehyde + Orthophosphate + NADP+ <=> 4-Phospho-L-aspartate + NADPH + H+ (R02291, EC 1.2.1.11). Catalysed by aspartate-semialdehyde dehydrogenase: C6V80_03615.
(3) L-Aspartate 4-semialdehyde <=> L-Homoserine. L-Homoserine + NAD+ <=> L-Aspartate 4-semialdehyde + NADH + H+ (R01773, EC 1.1.1.3). Catalysed by homoserine dehydrogenase: C6V80_07470. Alternatively: L-Homoserine + NADP+ <=> L-Aspartate 4-semialdehyde + NADPH + H+ (R01775, EC 1.1.1.3). Catalysed by homoserine dehydrogenase: C6V80_07470.
(4) L-Homoserine <=> O-Phospho-L-homoserine. ATP + L-Homoserine <=> ADP + O-Phospho-L-homoserine (R01771, EC 2.7.1.39). Catalysed by homoserine kinase: C6V80_01780.
(5) O-Phospho-L-homoserine <=> L-Threonine. O-Phospho-L-homoserine + H2O <=> L-Threonine + Orthophosphate (R01466, EC 4.2.3.1). Catalysed by threonine synthase: C6V80_07420.

[Pantothenate biosynthesis, valine/L-aspartate => pantothenate (module M00119, complete in this genome)]
(1) L-Valine <=> 3-Methyl-2-oxobutanoic acid. Reaction R01214 (C6V80_00990), as in step 5 of module M00019.
(2) 3-Methyl-2-oxobutanoic acid <=> 2-Dehydropantoate. 5,10-Methylenetetrahydrofolate + 3-Methyl-2-oxobutanoic acid + H2O <=> Tetrahydrofolate + 2-Dehydropantoate (R01226, EC 2.1.2.11). Catalysed by 3-methyl-2-oxobutanoate hydroxymethyltransferase: panB (C6V80_06120).
(3) 2-Dehydropantoate <=> (R)-Pantoate. (R)-Pantoate + NADP+ <=> 2-Dehydropantoate + NADPH + H+ (R02472, EC 1.1.1.169). Catalysed by 2-dehydropantoate 2-reductase: C6V80_02875.
(4) New starting compound: L-Aspartate <=> beta-Alanine. L-Aspartate <=> beta-Alanine + CO2 (R00489, EC 4.1.1.11). Catalysed by aspartate 1-decarboxylase: C6V80_08815.
(5) (R)-Pantoate + beta-Alanine <=> Pantothenate. ATP + (R)-Pantoate + beta-Alanine <=> AMP + Diphosphate + Pantothenate (R02473, EC 6.3.2.1). Catalysed by pantoate--beta-alanine ligase: C6V80_02075.

[Leucine biosynthesis, 2-oxoisovalerate => 2-oxoisocaproate (module M00432, complete in this genome)]
(1) 3-Methyl-2-oxobutanoic acid + Acetyl-CoA <=> alpha-Isopropylmalate. alpha-Isopropylmalate + CoA <=> Acetyl-CoA + 3-Methyl-2-oxobutanoic acid + H2O (R01213, EC 2.3.3.13). Catalysed by 2-isopropylmalate synthase: C6V80_00635.
(2) alpha-Isopropylmalate <=> (2R,3S)-3-Isopropylmalate. alpha-Isopropylmalate <=> 2-Isopropylmaleate + H2O (R03968, EC 4.2.1.33). Catalysed by 3-isopropylmalate/(R)-2-methylmalate dehydratase large subunit: leuC (C6V80_09280); 3-isopropylmalate/(R)-2-methylmalate dehydratase small subunit: leuD (C6V80_07090). Then: (2R,3S)-3-Isopropylmalate <=> 2-Isopropylmaleate + H2O (R04001, EC 4.2.1.33). Catalysed by 3-isopropylmalate/(R)-2-methylmalate dehydratase large subunit: leuC; 3-isopropylmalate/(R)-2-methylmalate dehydratase small subunit: leuD.
(3) (2R,3S)-3-Isopropylmalate => 4-Methyl-2-oxopentanoate. (2R,3S)-3-Isopropylmalate + NAD+ <=> (2S)-2-Isopropyl-3-oxosuccinate + NADH + H+ (R04426, EC 1.1.1.85). Catalysed by 3-isopropylmalate dehydrogenase: leuB (C6V80_07095). Then: 4-Methyl-2-oxopentanoate + CO2 <=> (2S)-2-Isopropyl-3-oxosuccinate (R01652). Non-enzymatic.

[Cysteine biosynthesis, serine => cysteine (module M00021, complete in this genome)]
(1) L-Serine <=> O-Acetyl-L-serine. L-Serine + Acetyl-CoA <=> O-Acetyl-L-serine + CoA (R00586, EC 2.3.1.30). Catalysed by serine O-acetyltransferase: cysE (C6V80_05915).
(2) O-Acetyl-L-serine + Hydrogen sulfide <=> L-Cysteine. O-Acetyl-L-serine + Hydrogen sulfide <=> L-Cysteine + Acetate (R00897, EC 2.5.1.47). Catalysed by cysteine synthase: C6V80_00860.

[C5 isoprenoid biosynthesis, non-mevalonate pathway (module M00096, partly present)]
(1) D-Glyceraldehyde 3-phosphate + Pyruvate <=> 1-Deoxy-D-xylulose 5-phosphate. Pyruvate + D-Glyceraldehyde 3-phosphate <=> 1-Deoxy-D-xylulose 5-phosphate + CO2 (R05636, EC 2.2.1.7). Catalysed by 1-deoxy-D-xylulose-5-phosphate synthase: C6V80_03180.
(2) 1-Deoxy-D-xylulose 5-phosphate <=> 2-C-Methyl-D-erythritol 4-phosphate. 2-C-Methyl-D-erythritol 4-phosphate + NADP+ <=> 1-Deoxy-D-xylulose 5-phosphate + NADPH + H+ (R05688, EC 1.1.1.267). Catalysed by 1-deoxy-D-xylulose-5-phosphate reductoisomerase: C6V80_01440.
(3) 2-C-Methyl-D-erythritol 4-phosphate <=> 4-(Cytidine 5'-diphospho)-2-C-methyl-D-erythritol. 2-C-Methyl-D-erythritol 4-phosphate + CTP <=> 4-(Cytidine 5'-diphospho)-2-C-methyl-D-erythritol + Diphosphate (R05633, EC 2.7.7.60). Catalysed by 2-C-methyl-D-erythritol 4-phosphate cytidylyltransferase / 2-C-methyl-D-erythritol 2,4-cyclodiphosphate synthase: C6V80_06385.
(4) 4-(Cytidine 5'-diphospho)-2-C-methyl-D-erythritol <=> 2-Phospho-4-(cytidine 5'-diphospho)-2-C-methyl-D-erythritol. 4-(Cytidine 5'-diphospho)-2-C-methyl-D-erythritol + ATP <=> 2-Phospho-4-(cytidine 5'-diphospho)-2-C-methyl-D-erythritol + ADP (R05634, EC 2.7.1.148). Catalysed by 4-diphosphocytidyl-2-C-methyl-D-erythritol kinase: C6V80_02235.
(5) 2-Phospho-4-(cytidine 5'-diphospho)-2-C-methyl-D-erythritol <=> 2-C-Methyl-D-erythritol 2,4-cyclodiphosphate. 2-Phospho-4-(cytidine 5'-diphospho)-2-C-methyl-D-erythritol <=> 2-C-Methyl-D-erythritol 2,4-cyclodiphosphate + CMP (R05637, EC 4.6.1.12). Catalysed by 2-C-methyl-D-erythritol 4-phosphate cytidylyltransferase / 2-C-methyl-D-erythritol 2,4-cyclodiphosphate synthase: C6V80_06385.
(6) 2-C-Methyl-D-erythritol 2,4-cyclodiphosphate <=> 1-Hydroxy-2-methyl-2-butenyl 4-diphosphate. 2-C-Methyl-D-erythritol 2,4-cyclodiphosphate + 2 Reduced ferredoxin <=> 1-Hydroxy-2-methyl-2-butenyl 4-diphosphate + H2O + 2 Oxidized ferredoxin (R08689, EC 1.17.7.1). Catalysed by (E)-4-hydroxy-3-methylbut-2-enyl-diphosphate synthase: ispG (C6V80_03720). Alternatively: 1-Hydroxy-2-methyl-2-butenyl 4-diphosphate + H2O + Oxidized flavodoxin <=> 2-C-Methyl-D-erythritol 2,4-cyclodiphosphate + Reduced flavodoxin (R10859, EC 1.17.7.3). Catalysed by (E)-4-hydroxy-3-methylbut-2-enyl-diphosphate synthase: ispG.
(7) 1-Hydroxy-2-methyl-2-butenyl 4-diphosphate <=> Isopentenyl diphosphate. 1-Hydroxy-2-methyl-2-butenyl 4-diphosphate + 2 Reduced ferredoxin + 2 H+ <=> Isopentenyl diphosphate + 2 Oxidized ferredoxin + H2O (R05884, EC 1.17.7.4). Catalysed by 4-hydroxy-3-methylbut-2-en-1-yl diphosphate reductase: C6V80_05400.
(8) Isopentenyl diphosphate <=> Dimethylallyl diphosphate. Reaction R01123. No gene is listed for this step.

[Lysine biosynthesis, DAP aminotransferase pathway, aspartate => lysine (module M00527, partly present)]
(1) L-Aspartate <=> 4-Phospho-L-aspartate. Reaction R00480 (C6V80_04310), as in step 1 of module M00018.
(2) 4-Phospho-L-aspartate <=> L-Aspartate 4-semialdehyde. Reaction R02291 (C6V80_03615), as in step 2 of module M00018.
(3) L-Aspartate 4-semialdehyde <=> (2S,4S)-4-Hydroxy-2,3,4,5-tetrahydrodipicolinate. L-Aspartate 4-semialdehyde + Pyruvate <=> (2S,4S)-4-Hydroxy-2,3,4,5-tetrahydrodipicolinate + H2O (R10147, EC 4.3.3.7). Catalysed by 4-hydroxy-tetrahydrodipicolinate synthase: C6V80_05205.
(4) (2S,4S)-4-Hydroxy-2,3,4,5-tetrahydrodipicolinate <=> 2,3,4,5-Tetrahydrodipicolinate. 2,3,4,5-Tetrahydrodipicolinate + NAD+ + H2O <=> (2S,4S)-4-Hydroxy-2,3,4,5-tetrahydrodipicolinate + NADH + H+ (R04198, EC 1.17.1.8). Catalysed by 4-hydroxy-tetrahydrodipicolinate reductase: C6V80_01930. Alternatively: 2,3,4,5-Tetrahydrodipicolinate + NADP+ + H2O <=> (2S,4S)-4-Hydroxy-2,3,4,5-tetrahydrodipicolinate + NADPH + H+ (R04199, EC 1.17.1.8). Catalysed by 4-hydroxy-tetrahydrodipicolinate reductase: C6V80_01930.
(5) 2,3,4,5-Tetrahydrodipicolinate <=> LL-2,6-Diaminoheptanedioate. Reaction R07613. No gene is listed for this step.
(6) LL-2,6-Diaminoheptanedioate <=> meso-2,6-Diaminoheptanedioate (R02735, EC 5.1.1.7). Catalysed by diaminopimelate epimerase: C6V80_09545.
(7) meso-2,6-Diaminoheptanedioate <=> L-Lysine. meso-2,6-Diaminoheptanedioate <=> L-Lysine + CO2 (R00451, EC 4.1.1.20). Catalysed by diaminopimelate decarboxylase: lysA (C6V80_03140), C6V80_03350.

[Ornithine-ammonia cycle (module M00978, partly present)]
(1) Ammonia <=> L-Glutamine. ATP + L-Glutamate + Ammonia <=> ADP + Orthophosphate + L-Glutamine (R00253, EC 6.3.1.2). Catalysed by glutamine synthetase: glnA (C6V80_02275).
(2) L-Glutamine <=> Carbamoyl phosphate. 2 ATP + L-Glutamine + HCO3- + H2O <=> 2 ADP + Orthophosphate + L-Glutamate + Carbamoyl phosphate (R00575, EC 6.3.5.5). Catalysed by carbamoyl-phosphate synthase large subunit: carB (C6V80_00715), C6V80_03345, C6V80_08605; carbamoyl-phosphate synthase small subunit: carA (C6V80_00690).
(3) Carbamoyl phosphate <=> L-Citrulline. Carbamoyl phosphate + L-Ornithine <=> Orthophosphate + L-Citrulline (R01398, EC 2.1.3.3). Catalysed by ornithine carbamoyltransferase: argF (C6V80_07335).
(4) L-Citrulline <=> N-(L-Arginino)succinate. ATP + L-Citrulline + L-Aspartate <=> AMP + Diphosphate + N-(L-Arginino)succinate (R01954, EC 6.3.4.5). Catalysed by argininosuccinate synthase: C6V80_03855.
(5) N-(L-Arginino)succinate <=> L-Arginine. N-(L-Arginino)succinate <=> Fumarate + L-Arginine (R01086, EC 4.3.2.1). Catalysed by argininosuccinate lyase: argH (C6V80_04855).
(6) L-Arginine <=> CO2 + Ammonia. Reaction R13308. No gene is listed for this step.

[C10-C20 isoprenoid biosynthesis, bacteria (module M00364, partly present)]
(1) Dimethylallyl diphosphate + Isopentenyl diphosphate <=> Geranyl diphosphate. Dimethylallyl diphosphate + Isopentenyl diphosphate <=> Diphosphate + Geranyl diphosphate (R01658, EC 2.5.1.1). Catalysed by farnesyl diphosphate synthase: C6V80_08800.
(2) Geranyl diphosphate + Isopentenyl diphosphate <=> trans,trans-Farnesyl diphosphate. Geranyl diphosphate + Isopentenyl diphosphate <=> Diphosphate + trans,trans-Farnesyl diphosphate (R02003, EC 2.5.1.10). Catalysed by farnesyl diphosphate synthase: C6V80_08800.
(3) trans,trans-Farnesyl diphosphate + Isopentenyl diphosphate <=> Geranylgeranyl diphosphate. Reaction R02061. No gene is listed for this step.

[Further reactions]
  trans-Anhydromevalonate 5-phosphate <=> Isopentenyl phosphate. trans-Anhydromevalonate 5-phosphate <=> Isopentenyl phosphate + CO2 (R12895, EC 4.1.1.126). Catalysed by flavin prenyltransferase: C6V80_05900.
  2-Phosphoglycolate <=> Glycolate. 2-Phosphoglycolate + H2O <=> Glycolate + Orthophosphate (R01334, EC 3.1.3.18). Catalysed by phosphoglycolate phosphatase: C6V80_01445, C6V80_05305.
  Glycolate + Oxygen <=> Glyoxylate + Hydrogen peroxide (R00475, EC 1.1.3.15). Catalysed by glycolate dehydrogenase FAD-linked subunit: C6V80_05955; glycolate dehydrogenase iron-sulfur subunit: C6V80_06775.
  Glycine <=> L-Serine. 5,10-Methylenetetrahydrofolate + Glycine + H2O <=> Tetrahydrofolate + L-Serine (R00945, EC 2.1.2.1). Catalysed by glycine hydroxymethyltransferase: C6V80_05460.
  Glycine <=> Ammonia. Glycine + Tetrahydrofolate + NAD+ <=> 5,10-Methylenetetrahydrofolate + Ammonia + CO2 + NADH + H+ (R01221, EC 1.4.1.27). Catalysed by dihydrolipoyl dehydrogenase: C6V80_04560.
  Demethylmenaquinol <=> Menaquinol. Demethylmenaquinol + S-Adenosyl-L-methionine <=> Menaquinol + S-Adenosyl-L-homocysteine (R09736, EC 2.1.1.163). Catalysed by demethylmenaquinone methyltransferase / 2-methoxy-6-polyprenyl-1,4-benzoquinol methylase: C6V80_01825, ubiE (C6V80_06480).
  4-Hydroxybenzoate + all-trans-Polyprenyl diphosphate <=> 4-Hydroxy-3-polyprenylbenzoate. all-trans-Polyprenyl diphosphate + 4-Hydroxybenzoate <=> 4-Hydroxy-3-polyprenylbenzoate + Diphosphate (R05000, EC 2.5.1.39). Catalysed by 4-hydroxybenzoate polyprenyltransferase: C6V80_07735.
  4-Hydroxy-3-polyprenylbenzoate <=> 2-Polyprenylphenol. 2-Polyprenylphenol + CO2 <=> 4-Hydroxy-3-polyprenylbenzoate (R04985, EC 4.1.1.98). Catalysed by 4-hydroxy-3-polyprenylbenzoate decarboxylase: C6V80_03775; flavin prenyltransferase: C6V80_05900.
  2-Methoxy-6-all-trans-polyprenyl-1,4-benzoquinol <=> 5-Methoxy-2-methyl-3-(all-trans-polyprenyl)benzene-1,4-diol. S-Adenosyl-L-methionine + 2-Methoxy-6-all-trans-polyprenyl-1,4-benzoquinol <=> S-Adenosyl-L-homocysteine + 5-Methoxy-2-methyl-3-(all-trans-polyprenyl)benzene-1,4-diol (R09737, EC 2.1.1.201). Catalysed by demethylmenaquinone methyltransferase / 2-methoxy-6-polyprenyl-1,4-benzoquinol methylase: C6V80_01825, ubiE.
  D-Mannose 6-phosphate <=> D-Mannose 1-phosphate (R01818, EC 5.4.2.8). Catalysed by phosphomannomutase / phosphoglucomutase: C6V80_04175.
  D-Mannose 1-phosphate <=> GDP-mannose. GTP + D-Mannose 1-phosphate <=> Diphosphate + GDP-mannose (R00885, EC 2.7.7.13). Catalysed by mannose-1-phosphate guanylyltransferase: C6V80_01880, C6V80_08730.
  Anthraniloyl-CoA <=> 2-Methylquinolin-4-ol. Anthraniloyl-CoA + 2 Malonyl-CoA <=> 2-Methylquinolin-4-ol + 3 CO2 + 3 CoA (R12049, EC 2.3.1.-). Catalysed by acyl carrier protein: acpP (C6V80_02450).
  Indoleglycerol phosphate <=> Indole. Indoleglycerol phosphate <=> Indole + D-Glyceraldehyde 3-phosphate (R02340, EC 4.2.1.20). Catalysed by tryptophan synthase alpha chain: trpA; tryptophan synthase beta chain: trpB.
  L-Methionine <=> S-Adenosyl-L-methionine. Orthophosphate + Diphosphate + S-Adenosyl-L-methionine <=> ATP + L-Methionine + H2O (R00177, EC 2.5.1.6). Catalysed by S-adenosylmethionine synthetase: C6V80_02150.
  Citrate <=> cis-Aconitate. Citrate <=> cis-Aconitate + H2O (R01325, EC 4.2.1.3). Catalysed by aconitate hydratase 2 / 2-methylisocitrate dehydratase: acnB (C6V80_00790).
  cis-Aconitate <=> Isocitrate. Isocitrate <=> cis-Aconitate + H2O (R01900, EC 4.2.1.3). Catalysed by aconitate hydratase 2 / 2-methylisocitrate dehydratase: acnB.
  (S)-Malate <=> Oxaloacetate. (S)-Malate + NAD+ <=> Oxaloacetate + NADH + H+ (R00342, EC 1.1.1.37). Catalysed by malate dehydrogenase: mdh (C6V80_04205).
  Chorismate <=> Prephenate (R01715, EC 5.4.99.5). Catalysed by chorismate mutase / prephenate dehydratase: pheA (C6V80_03155).
  Prephenate <=> Phenylpyruvate. Prephenate <=> Phenylpyruvate + H2O + CO2 (R01373, EC 4.2.1.51). Catalysed by chorismate mutase / prephenate dehydratase: pheA.
  Phenylpyruvate <=> L-Phenylalanine. L-Phenylalanine + 2-Oxoglutarate <=> Phenylpyruvate + L-Glutamate (R00694, EC 2.6.1.1, 2.6.1.9). Catalysed by aspartate aminotransferase: C6V80_05930; histidinol-phosphate aminotransferase: C6V80_03160.
  L-Arogenate <=> L-Phenylalanine. L-Arogenate <=> L-Phenylalanine + H2O + CO2 (R00691, EC 4.2.1.51). Catalysed by chorismate mutase / prephenate dehydratase: pheA.
  trans,trans-Farnesyl diphosphate <=> di-trans,poly-cis-Undecaprenyl diphosphate. trans,trans-Farnesyl diphosphate + 8 Isopentenyl diphosphate <=> di-trans,poly-cis-Undecaprenyl diphosphate + 8 Diphosphate (R06447, EC 2.5.1.31). Catalysed by undecaprenyl diphosphate synthase: C6V80_02835.
  trans,trans-Farnesyl diphosphate <=> all-trans-Octaprenyl diphosphate. trans,trans-Farnesyl diphosphate + 5 Isopentenyl diphosphate <=> all-trans-Octaprenyl diphosphate + 5 Diphosphate (R09248, EC 2.5.1.90). Catalysed by octaprenyl-diphosphate synthase: C6V80_05270.
  Acyl-carrier protein + Malonyl-CoA <=> Malonyl-[acyl-carrier protein]. Malonyl-CoA + Acyl-carrier protein <=> CoA + Malonyl-[acyl-carrier protein] (R01626, EC 2.3.1.39). Catalysed by [acyl-carrier-protein] S-malonyltransferase: fabD (C6V80_06465).
